A KEGG organism pathway
Organism: Actinobacillus delphinicola (Prokaryotes > Bacteria > other Gammaproteobacteria > Actinobacillus) (part 4 of 4)
The steps and any description are KEGG's general ones. This genome's genes are matched to them by orthology.

[Further reactions]
* UMP <=> Uridine. UTP + Uridine <=> UDP + UMP (R00967). Catalysed by uridine kinase: udk.
* UMP <=> Uridine. GTP + Uridine <=> GDP + UMP (R00968, EC 2.7.1.48). Catalysed by uridine kinase: udk.
* UMP <=> Uridine. ITP + Uridine <=> IDP + UMP (R00970). Catalysed by uridine kinase: udk.
* UMP <=> Uridine. dGTP + Uridine <=> dGDP + UMP (R01880). Catalysed by uridine kinase: udk.
* UMP <=> Uridine. dTTP + Uridine <=> dTDP + UMP (R02097). Catalysed by uridine kinase: udk.
* UMP <=> Uridine. dCTP + Uridine <=> dCDP + UMP (R02327). Catalysed by uridine kinase: udk.
* UMP <=> Uridine. dUTP + Uridine <=> dUDP + UMP (R02332). Catalysed by uridine kinase: udk.
* UMP <=> Uracil. UMP + H2O <=> Uracil + D-Ribose 5-phosphate (R12955, EC 3.2.2.10). Catalysed by pyrimidine/purine-5'-nucleotide nucleosidase: ygdH.
* Riboflavin <=> FMN. FMN + H2O <=> Riboflavin + Orthophosphate (R00548, EC 3.1.3.2). Catalysed by acid phosphatase (class B): aphA (NCTC12871_01697).
* Thiamin diphosphate <=> Thiamin monophosphate. Thiamin diphosphate + H2O <=> Thiamin monophosphate + Orthophosphate (R00615, EC 3.6.1.-). Catalysed by ribosome biogenesis GTPase / thiamine phosphate phosphatase: rsgA.
* Thiamin diphosphate <=> Thiamin triphosphate. Thiamin diphosphate + ADP <=> Thiamin triphosphate + AMP (R11319, EC 2.7.4.3). Catalysed by adenylate kinase: adk.
* Inositol 1-phosphate <=> myo-Inositol. Inositol 1-phosphate + H2O <=> myo-Inositol + Orthophosphate (R01185, EC 3.1.3.25). Catalysed by myo-inositol-1(or 4)-monophosphatase: suhB.
* Menaquinone <=> Menaquinol. Menaquinone + H+ + NADH <=> Menaquinol + NAD+ (R02964, EC 1.6.5.2). Catalysed by NAD(P)H dehydrogenase (quinone): NCTC12871_00012, ywrO (NCTC12871_00014).
* 2-Polyprenyl-6-methoxy-1,4-benzoquinone <=> 2-Polyprenyl-3-methyl-6-methoxy-1,4-benzoquinone. 2-Polyprenyl-6-methoxy-1,4-benzoquinone + S-Adenosyl-L-methionine <=> 2-Polyprenyl-3-methyl-6-methoxy-1,4-benzoquinone + S-Adenosyl-L-homocysteine (R08774). Catalysed by demethylmenaquinone methyltransferase / 2-methoxy-6-polyprenyl-1,4-benzoquinol methylase: ubiE.
* Links Ubiquinol and Ubiquinone. 2 Ubiquinol + Oxygen + 4 H+ <=> 2 Ubiquinone + 2 H2O + 4 H+ (R11325, EC 7.1.1.7). Catalysed by cytochrome bd ubiquinol oxidase subunit I: cydA (NCTC12871_01257); cytochrome bd ubiquinol oxidase subunit II: cydB (NCTC12871_01258).
* meso-2,6-Diaminoheptanedioate <=> UDP-N-acetylmuramoyl-L-alanyl-gamma-D-glutamyl-meso-2,6-diaminopimelate. ATP + UDP-N-acetylmuramoyl-L-alanyl-D-glutamate + meso-2,6-Diaminoheptanedioate <=> ADP + Orthophosphate + UDP-N-acetylmuramoyl-L-alanyl-gamma-D-glutamyl-meso-2,6-diaminopimelate (R02788, EC 6.3.2.13). Catalysed by UDP-N-acetylmuramoyl-L-alanyl-D-glutamate--2,6-diaminopimelate ligase: murE (NCTC12871_01083).
* UDP-N-acetylmuramoyl-L-alanyl-gamma-D-glutamyl-meso-2,6-diaminopimelate <=> UDP-N-acetylmuramoyl-L-alanyl-D-glutamyl-6-carboxy-L-lysyl-D-alanyl-D-alanine. ATP + UDP-N-acetylmuramoyl-L-alanyl-gamma-D-glutamyl-meso-2,6-diaminopimelate + D-Alanyl-D-alanine <=> ADP + Orthophosphate + UDP-N-acetylmuramoyl-L-alanyl-D-glutamyl-6-carboxy-L-lysyl-D-alanyl-D-alanine (R04617, EC 6.3.2.10). Catalysed by UDP-N-acetylmuramoyl-tripeptide--D-alanyl-D-alanine ligase: murF (NCTC12871_01082).
* UDP-N-acetylmuramoyl-L-alanyl-D-glutamyl-6-carboxy-L-lysyl-D-alanyl-D-alanine <=> Undecaprenyl-diphospho-N-acetylmuramoyl-L-alanyl-D-glutamyl-meso-2,6-diaminopimeloyl-D-alanyl-D-alanine. UDP-N-acetylmuramoyl-L-alanyl-D-glutamyl-6-carboxy-L-lysyl-D-alanyl-D-alanine + di-trans,poly-cis-Undecaprenyl phosphate <=> UMP + Undecaprenyl-diphospho-N-acetylmuramoyl-L-alanyl-D-glutamyl-meso-2,6-diaminopimeloyl-D-alanyl-D-alanine (R05630, EC 2.7.8.13). Catalysed by phospho-N-acetylmuramoyl-pentapeptide-transferase: mraY (NCTC12871_01081).
* Undecaprenyl-diphospho-N-acetylmuramoyl-L-alanyl-D-glutamyl-meso-2,6-diaminopimeloyl-D-alanyl-D-alanine <=> Undecaprenyl-diphospho-N-acetylmuramoyl-(N-acetylglucosamine)-L-alanyl-D-glutamyl-meso-2,6-diaminopimeloyl-D-alanyl-D-alanine. Undecaprenyl-diphospho-N-acetylmuramoyl-L-alanyl-D-glutamyl-meso-2,6-diaminopimeloyl-D-alanyl-D-alanine + UDP-N-acetyl-alpha-D-glucosamine <=> Undecaprenyl-diphospho-N-acetylmuramoyl-(N-acetylglucosamine)-L-alanyl-D-glutamyl-meso-2,6-diaminopimeloyl-D-alanyl-D-alanine + UDP (R05032, EC 2.4.1.227). Catalysed by UDP-N-acetylglucosamine--N-acetylmuramyl-(pentapeptide) pyrophosphoryl-undecaprenol N-acetylglucosamine transferase: murG (NCTC12871_01078).
* UDP-glucose <=> D-Glucose 1-phosphate. UDP-glucose + H2O <=> UMP + D-Glucose 1-phosphate (R00287, EC 3.6.1.9). Catalysed by nucleoside triphosphate diphosphatase: mazG.
* 3-Hydroxyanthranilate <=> Cinnavalininate. 2 3-Hydroxyanthranilate + 4 Oxygen <=> Cinnavalininate + 2 Superoxide + 2 Hydrogen peroxide + 2 H+ (R02670, EC 1.11.1.21). Catalysed by catalase-peroxidase: katG.
* Nicotinate D-ribonucleotide <=> Deamino-NAD+. Deamino-NAD+ + H2O <=> AMP + Nicotinate D-ribonucleotide (R03004, EC 3.6.1.9). Catalysed by nucleoside triphosphate diphosphatase: mazG.
* Nicotinate D-ribonucleotide <=> Nicotinate D-ribonucleoside. Nicotinate D-ribonucleotide + H2O <=> Nicotinate D-ribonucleoside + Orthophosphate (R03346, EC 3.1.3.5). Catalysed by 5'/3'-nucleotidase: surE; 5'-nucleotidase / UDP-sugar diphosphatase: ushA_1, ushA_2.
* Nicotinate D-ribonucleoside <=> Nicotinate. Nicotinate D-ribonucleoside + Orthophosphate <=> Nicotinate + alpha-D-Ribose 1-phosphate + H+ (R02295, EC 2.4.2.1). Catalysed by purine-nucleoside phosphorylase: deoD.
* NAD+ <=> NADP+. ATP + NAD+ <=> ADP + NADP+ (R00104, EC 2.7.1.23). Catalysed by NAD+ kinase: ppnK (NCTC12871_01493).
* NAD+ <=> Nicotinamide. NAD+ + Histone N6-acetyl-L-lysine + H2O <=> Nicotinamide + Histone-L-lysine + O-Acetyl-ADP-ribose + H+ (R10633, EC 2.3.1.286). Catalysed by NAD-dependent protein deacetylase/lipoamidase: cobB (NCTC12871_00749).
* NAD+ <=> Nicotinamide. NAD+ + Protein N6-acetyl-L-lysine + H2O <=> Nicotinamide + Protein lysine + O-Acetyl-ADP-ribose + H+ (R10634, EC 2.3.1.286). Catalysed by NAD-dependent protein deacetylase/lipoamidase: cobB.
* NAD+ <=> NADP+. NADPH + NAD+ + H+ <=> NADP+ + NADH + H+ (R13176, EC 7.1.1.1). Catalysed by proton-translocating NAD(P)+ transhydrogenase subunit alpha: pntA_1 (NCTC12871_00064); proton-translocating NAD(P)+ transhydrogenase subunit beta: pntB (NCTC12871_00063).
* dGDP <=> dGTP. dGTP + Pyruvate <=> dGDP + Phosphoenolpyruvate (R01858, EC 2.7.1.40). Catalysed by pyruvate kinase: pykA.
* dGDP <=> dGMP. ATP + dGMP <=> ADP + dGDP (R02090, EC 2.7.4.8). Catalysed by guanylate kinase: gmk.
* dCDP <=> dCMP. ATP + dCMP <=> ADP + dCDP (R01665, EC 2.7.4.25). Catalysed by CMP/dCMP kinase: cmk.
* L-Alanine <=> Pyruvate. L-Alanine + NAD+ + H2O <=> Pyruvate + Ammonia + NADH + H+ (R00396, EC 1.4.1.1). Catalysed by alanine dehydrogenase: pntA_2 (NCTC12871_01195).
* L-Alanine <=> D-Alanine (R00401, EC 5.1.1.1). Catalysed by alanine racemase: alr (NCTC12871_00136).
* Formate <=> CO2. Formate + NAD+ <=> H+ + CO2 + NADH (R00519, EC 1.17.1.9). Catalysed by formate dehydrogenase iron-sulfur subunit: fdoH (NCTC12871_00140); formate dehydrogenase subunit gamma: fdnI (NCTC12871_00139).
* Pyridoxamine phosphate <=> Pyridoxamine. ATP + Pyridoxamine <=> ADP + Pyridoxamine phosphate (R02493, EC 2.7.1.35). Catalysed by pyridoxine kinase: pdxY.
* O-Phospho-L-serine <=> L-Cysteine. O-Phospho-L-serine + Hydrogen sulfide <=> L-Cysteine + Orthophosphate (R07274, EC 2.5.1.47). Catalysed by cysteine synthase: cysK.
* Thiamine <=> 5-(2-Hydroxyethyl)-4-methylthiazole + 4-Amino-5-hydroxymethyl-2-methylpyrimidine. Thiamine + H2O <=> 4-Amino-5-hydroxymethyl-2-methylpyrimidine + 5-(2-Hydroxyethyl)-4-methylthiazole + H+ (R02133, EC 3.5.99.2). Catalysed by thiaminase (transcriptional activator TenA): tenA (NCTC12871_01351).
* 4-Amino-5-aminomethyl-2-methylpyrimidine <=> 4-Amino-5-hydroxymethyl-2-methylpyrimidine. 4-Amino-5-aminomethyl-2-methylpyrimidine + H2O <=> 4-Amino-5-hydroxymethyl-2-methylpyrimidine + Ammonia (R09993, EC 3.5.99.2). Catalysed by thiaminase (transcriptional activator TenA): tenA.
* Thymidine <=> dTMP. ATP + Thymidine <=> ADP + dTMP (R01567, EC 2.7.1.21). Catalysed by thymidine kinase: tdk (NCTC12871_00652).
* dTTP <=> dTMP. dTTP + H2O <=> dTMP + Diphosphate (R11323, EC 3.6.1.9). Catalysed by nucleoside triphosphate diphosphatase: mazG.
* dTMP <=> Thymine. dTMP + H2O <=> Thymine + 2-Deoxy-D-ribose 1-phosphate (R12956, EC 3.2.2.10). Catalysed by pyrimidine/purine-5'-nucleotide nucleosidase: ygdH.
* Thymidine <=> dTMP. dTMP + H2O <=> Thymidine + Orthophosphate (R01569, EC 3.1.3.5, 3.1.3.-). Catalysed by 5'/3'-nucleotidase: surE; pyrimidine 5'-nucleotidase: yjjG; 5'-nucleotidase / UDP-sugar diphosphatase: ushA_1, ushA_2.
* Biotin <=> Biotinyl-5'-AMP. ATP + Biotin <=> Diphosphate + Biotinyl-5'-AMP (R01074, EC 6.3.4.15). Catalysed by BirA family transcriptional regulator, biotin operon repressor / biotin---[acetyl-CoA-carboxylase] ligase: birA (NCTC12871_00117).
* Biotinyl-5'-AMP <=> Holo-[carboxylase]. Biotinyl-5'-AMP + Apo-[carboxylase] <=> AMP + Holo-[carboxylase] (R05145, EC 6.3.4.15). Catalysed by BirA family transcriptional regulator, biotin operon repressor / biotin---[acetyl-CoA-carboxylase] ligase: birA.
* Tetrahydrobiopterin <=> 7,8-Dihydrobiopterin. Tetrahydrobiopterin + NADP+ <=> 7,8-Dihydrobiopterin + NADPH + H+ (R11765, EC 1.5.1.3). Catalysed by dihydrofolate reductase: folA.
* Formaldehyde <=> S-(Hydroxymethyl)glutathione. Glutathione + Formaldehyde <=> S-(Hydroxymethyl)glutathione (R06982, EC 4.4.1.22). Catalysed by S-(hydroxymethyl)glutathione synthase: gfa (NCTC12871_00268).
* S-(Hydroxymethyl)glutathione <=> S-Formylglutathione. S-(Hydroxymethyl)glutathione + NAD+ <=> S-Formylglutathione + NADH + H+ (R06983, EC 1.1.1.284). Catalysed by S-(hydroxymethyl)glutathione dehydrogenase / alcohol dehydrogenase: adh1.
* S-Formylglutathione <=> Formate. S-Formylglutathione + H2O <=> Formate + Glutathione (R00527, EC 3.1.2.12). Catalysed by S-formylglutathione hydrolase: NCTC12871_00441.
* Trimethylamine <=> Trimethylamine N-oxide. Trimethylamine + 2 Ferricytochrome c + H2O <=> Trimethylamine N-oxide + 2 Ferrocytochrome c + 2 H+ (R02560, EC 1.7.2.3). Catalysed by trimethylamine-N-oxide reductase (cytochrome c): torA (NCTC12871_01052).
* Molybdoenzyme molybdenum cofactor <=> Guanylyl molybdenum cofactor. Molybdoenzyme molybdenum cofactor + GTP <=> Guanylyl molybdenum cofactor + Diphosphate (R11581, EC 2.7.7.77). Catalysed by molybdenum cofactor guanylyltransferase: mobA (NCTC12871_00463).
* Molybdoenzyme molybdenum cofactor <=> Cytidylyl molybdenum cofactor. Molybdoenzyme molybdenum cofactor + CTP <=> Cytidylyl molybdenum cofactor + Diphosphate (R11582, EC 2.7.7.76). Catalysed by molybdenum cofactor cytidylyltransferase: NCTC12871_00571.
* Propanoate <=> Propanoyl phosphate. ATP + Propanoate <=> ADP + Propanoyl phosphate (R01353, EC 2.7.2.1). Catalysed by acetate kinase: ackA.
* D-Tagatose 6-phosphate <=> D-Tagatose 1,6-bisphosphate. D-Tagatose 6-phosphate + ATP <=> D-Tagatose 1,6-bisphosphate + ADP (R03236, EC 2.7.1.11). Catalysed by 6-phosphofructokinase 1: pfkA.
* D-Tagatose 6-phosphate <=> D-Tagatose 1,6-bisphosphate. CTP + D-Tagatose 6-phosphate <=> CDP + D-Tagatose 1,6-bisphosphate (R03237, EC 2.7.1.11). Catalysed by 6-phosphofructokinase 1: pfkA.
* D-Tagatose 6-phosphate <=> D-Tagatose 1,6-bisphosphate. UTP + D-Tagatose 6-phosphate <=> UDP + D-Tagatose 1,6-bisphosphate (R03238, EC 2.7.1.11). Catalysed by 6-phosphofructokinase 1: pfkA.
* D-Tagatose 6-phosphate <=> D-Tagatose 1,6-bisphosphate. ITP + D-Tagatose 6-phosphate <=> IDP + D-Tagatose 1,6-bisphosphate (R03239, EC 2.7.1.11). Catalysed by 6-phosphofructokinase 1: pfkA.
* myo-Inositol 4-phosphate <=> myo-Inositol. myo-Inositol 4-phosphate + H2O <=> myo-Inositol + Orthophosphate (R01186, EC 3.1.3.25). Catalysed by myo-inositol-1(or 4)-monophosphatase: suhB.
* Glycerone <=> Glycerone phosphate. Phosphoenolpyruvate + Glycerone <=> Pyruvate + Glycerone phosphate (R01012, EC 2.7.1.121). Catalysed by phosphoenolpyruvate---glycerone phosphotransferase subunit DhaK: dhaK (NCTC12871_00674); phosphoenolpyruvate---glycerone phosphotransferase subunit DhaL: dAK1 (NCTC12871_00675); phosphoenolpyruvate---glycerone phosphotransferase subunit DhaM: dhaM (NCTC12871_00676).
* 3,4-Dihydroxymandelaldehyde <=> 3,4-Dihydroxyphenylethyleneglycol. 3,4-Dihydroxyphenylethyleneglycol + NAD+ <=> 3,4-Dihydroxymandelaldehyde + NADH + H+ (R04880, EC 1.1.1.1). Catalysed by S-(hydroxymethyl)glutathione dehydrogenase / alcohol dehydrogenase: adh1; alcohol dehydrogenase: adhB (NCTC12871_01188).
* 3'-Phosphoadenylyl sulfate <=> Adenylyl sulfate. 3'-Phosphoadenylyl sulfate + H2O <=> Adenylyl sulfate + Orthophosphate (R00508, EC 3.1.3.7). Catalysed by 3'(2'), 5'-bisphosphate nucleotidase: cysQ (NCTC12871_01340).
* sn-Glycerol 3-phosphate <=> Glycerone phosphate. sn-Glycerol 3-phosphate + NAD+ <=> Glycerone phosphate + NADH + H+ (R00842, EC 1.1.1.94). Catalysed by glycerol-3-phosphate dehydrogenase (NAD(P)+): gpsA (NCTC12871_00452).
* sn-Glycerol 3-phosphate <=> Glycerone phosphate. sn-Glycerol 3-phosphate + NADP+ <=> Glycerone phosphate + NADPH + H+ (R00844, EC 1.1.1.94). Catalysed by glycerol-3-phosphate dehydrogenase (NAD(P)+): gpsA.
* sn-Glycerol 3-phosphate <=> Glycerol. ATP + Glycerol <=> ADP + sn-Glycerol 3-phosphate (R00847, EC 2.7.1.30). Catalysed by glycerol kinase: glpK (NCTC12871_00666).
* sn-Glycerol 3-phosphate <=> Glycerone phosphate. sn-Glycerol 3-phosphate + FAD <=> Glycerone phosphate + FADH2 (R00848, EC 1.1.5.3). Catalysed by glycerol-3-phosphate dehydrogenase: glpA (NCTC12871_00663).
* sn-Glycerol 3-phosphate <=> 1-Acyl-sn-glycerol 3-phosphate. Acyl phosphate + sn-Glycerol 3-phosphate <=> 1-Acyl-sn-glycerol 3-phosphate + Orthophosphate (R12241, EC 2.3.1.275). Catalysed by acyl phosphate:glycerol-3-phosphate acyltransferase: plsY (NCTC12871_01099).
* 1-Organyl-2-lyso-sn-glycero-3-phosphocholine <=> 1-Radyl-2-acyl-sn-glycero-3-phosphocholine. 1-Radyl-2-acyl-sn-glycero-3-phosphocholine + H2O <=> 1-Organyl-2-lyso-sn-glycero-3-phosphocholine + Carboxylate (R07387, EC 3.1.1.4). Catalysed by phospholipase A1/A2: pldA.
* 1,2-Diacyl-sn-glycerol <=> Phosphatidate. ATP + 1,2-Diacyl-sn-glycerol <=> ADP + Phosphatidate (R02240, EC 2.7.1.107). Catalysed by diacylglycerol kinase (ATP): dgkA (NCTC12871_00574).
* N-Acetyl-D-glucosamine 6-phosphate <=> D-Glucosamine 6-phosphate. N-Acetyl-D-glucosamine 6-phosphate + H2O <=> D-Glucosamine 6-phosphate + Acetate (R02059, EC 3.5.1.25). Catalysed by N-acetylglucosamine-6-phosphate deacetylase: nagA (NCTC12871_01302).
* N-Acetyl-D-glucosamine 6-phosphate <=> N-Acetyl-D-mannosamine 6-phosphate (R02087, EC 5.1.3.9). Catalysed by N-acylglucosamine-6-phosphate 2-epimerase: nanE (NCTC12871_00495).
* N-Acetyl-D-glucosamine 6-phosphate <=> N-Acetylmuramic acid 6-phosphate. (R)-Lactate + N-Acetyl-D-glucosamine 6-phosphate <=> N-Acetylmuramic acid 6-phosphate + H2O (R08555, EC 4.2.1.126). Catalysed by N-acetylmuramic acid 6-phosphate etherase: murQ (NCTC12871_00807).
* Taurocholate <=> Cholic acid. Taurocholate + H2O <=> Cholic acid + Taurine (R02797, EC 3.5.1.24). Catalysed by choloylglycine hydrolase: cbh (NCTC12871_00060).
* Glycocholate <=> Cholic acid. Glycocholate + H2O <=> Cholic acid + Glycine (R05835, EC 3.5.1.24). Catalysed by choloylglycine hydrolase: cbh.
* CDP-diacylglycerol <=> Phosphatidylglycerophosphate. CDP-diacylglycerol + sn-Glycerol 3-phosphate <=> CMP + Phosphatidylglycerophosphate (R01801, EC 2.7.8.5). Catalysed by CDP-diacylglycerol---glycerol-3-phosphate 3-phosphatidyltransferase: pgsA (NCTC12871_00020).
* Phosphatidylglycerophosphate <=> Phosphatidylglycerol. Phosphatidylglycerophosphate + H2O <=> Phosphatidylglycerol + Orthophosphate (R02029, EC 3.1.3.27). Catalysed by phosphatidylglycerophosphatase A: pgpA (NCTC12871_01676); phosphatidylglycerophosphatase B: pgpB (NCTC12871_01402).
* Cardiolipin <=> Phosphatidylglycerol. 2 Phosphatidylglycerol <=> Cardiolipin + Glycerol (R07390, EC 2.7.8.-). Catalysed by cardiolipin synthase A/B: cls (NCTC12871_01666).
* D-Glucose 6-phosphate <=> D-Fructose 6-phosphate (R00771, EC 5.3.1.9). Catalysed by glucose-6-phosphate isomerase: pgi.
* Cys-Gly <=> Glycine + L-Cysteine. Cys-Gly + H2O <=> L-Cysteine + Glycine (R00899, EC 3.4.11.1, 3.4.11.2, 3.4.11.23, 3.4.13.-). Catalysed by leucyl aminopeptidase: pepA (NCTC12871_00413); aminopeptidase N: pepN (NCTC12871_01677); dipeptidase D: pepD (NCTC12871_00034); PepB aminopeptidase: pepB (NCTC12871_01465).
* R-S-Cysteinylglycine <=> S-Substituted L-cysteine. R-S-Cysteinylglycine + H2O <=> S-Substituted L-cysteine + Glycine (R04951, EC 3.4.11.1, 3.4.11.2, 3.4.11.23, 3.4.13.-). Catalysed by leucyl aminopeptidase: pepA; aminopeptidase N: pepN; dipeptidase D: pepD; PepB aminopeptidase: pepB.
* Glutathione disulfide <=> Glutathione. 2 Glutathione + NADP+ <=> Glutathione disulfide + NADPH + H+ (R00115, EC 1.8.1.7). Catalysed by glutathione reductase (NADPH): gor (NCTC12871_01181).
* Glutathione disulfide <=> Glutathione. 2 Glutathione + ROOH <=> Glutathione disulfide + H2O + ROH (R12578, EC 1.11.1.27). Catalysed by glutathione-dependent peroxiredoxin: NCTC12871_00927.
* Pyridoxal <=> Pyridoxal phosphate. Pyridoxal phosphate + H2O <=> Pyridoxal + Orthophosphate (R00173, EC 3.1.3.74). Catalysed by sugar-phosphatase / pyridoxal phosphatase: cof.
* L-Asparagine <=> L-Aspartate. ATP + L-Aspartate + Ammonia <=> AMP + Diphosphate + L-Asparagine (R00483, EC 6.3.1.1). Catalysed by aspartate--ammonia ligase: asnA (NCTC12871_00950).
* L-Asparagine <=> L-Aspartate. L-Asparagine + H2O <=> L-Aspartate + Ammonia (R00485, EC 3.5.1.1). Catalysed by L-asparaginase: ansB_1 (NCTC12871_00062), ansB_2 (NCTC12871_00963).
* ITP <=> IMP. ITP + H2O <=> IMP + Diphosphate (R00720, EC 3.6.1.66). Catalysed by XTP/dITP diphosphohydrolase: NCTC12871_00386; nucleoside triphosphate diphosphatase: mazG.
* ITP <=> IDP. ATP + IDP <=> ADP + ITP (R00722, EC 2.7.4.6). Catalysed by nucleoside-diphosphate kinase: ndk.
* Ethanol <=> Acetaldehyde. Ethanol + NAD+ <=> Acetaldehyde + NADH + H+ (R00754, EC 1.1.1.1). Catalysed by S-(hydroxymethyl)glutathione dehydrogenase / alcohol dehydrogenase: adh1; alcohol dehydrogenase: adhB.
* D-Ribose <=> D-Ribose 5-phosphate. ATP + D-Ribose <=> ADP + D-Ribose 5-phosphate (R01051, EC 2.7.1.15). Catalysed by ribokinase: rbsK_2 (NCTC12871_01281).
* ADP-ribose <=> D-Ribose 5-phosphate. ADP-ribose + H2O <=> AMP + D-Ribose 5-phosphate (R01054, EC 3.6.1.13, 3.6.1.-). Catalysed by ADP-ribose diphosphatase: nudF (NCTC12871_01627).
* Acyl-[acyl-carrier protein] <=> trans-2,3-Dehydroacyl-[acyl-carrier protein]. Acyl-[acyl-carrier protein] + NADP+ <=> trans-2,3-Dehydroacyl-[acyl-carrier protein] + NADPH + H+ (R01404, EC 1.3.1.10). Catalysed by enoyl-[acyl-carrier protein] reductase I: fabI.
* Deoxycytidine <=> dCMP. dCMP + H2O <=> Deoxycytidine + Orthophosphate (R01664, EC 3.1.3.5, 3.1.3.-). Catalysed by 5'/3'-nucleotidase: surE; pyrimidine 5'-nucleotidase: yjjG; 5'-nucleotidase / UDP-sugar diphosphatase: ushA_1, ushA_2.
* (R)-S-Lactoylglutathione <=> (R)-Lactate. (R)-S-Lactoylglutathione + H2O <=> Glutathione + (R)-Lactate (R01736, EC 3.1.2.6). Catalysed by hydroxyacylglutathione hydrolase: gloB (NCTC12871_01448), NCTC12871_01498.
* Mannitol <=> D-Mannitol 1-phosphate. D-Mannitol 1-phosphate + H2O <=> Mannitol + Orthophosphate (R02167, EC 3.1.3.22). Catalysed by mannitol-1-/sugar-/sorbitol-6-phosphatase: yfbT (NCTC12871_00896).
* Arachidonate <=> Phosphatidylcholine. Phosphatidylcholine + H2O <=> 1-Acyl-sn-glycero-3-phosphocholine + Arachidonate (R01317, EC 3.1.1.4). Catalysed by phospholipase A1/A2: pldA.
* Nicotinamide-beta-riboside <=> Nicotinamide. Nicotinamide-beta-riboside + Orthophosphate <=> Nicotinamide + alpha-D-Ribose 1-phosphate (R02294, EC 2.4.2.1). Catalysed by purine-nucleoside phosphorylase: deoD.
* Nicotinamide-beta-riboside <=> Nicotinamide D-ribonucleotide. Nicotinamide D-ribonucleotide + H2O <=> Nicotinamide-beta-riboside + Orthophosphate (R02323, EC 3.1.3.5). Catalysed by 5'/3'-nucleotidase: surE; 5'-nucleotidase / UDP-sugar diphosphatase: ushA_1, ushA_2.
* Nicotinamide D-ribonucleotide <=> NAD+. NAD+ + H2O <=> AMP + Nicotinamide D-ribonucleotide (R00103, EC 3.6.1.9). Catalysed by nucleoside triphosphate diphosphatase: mazG.
* Nicotinamide D-ribonucleotide <=> NAD+. ATP + Nicotinamide D-ribonucleotide <=> Diphosphate + NAD+ (R00137, EC 2.7.7.1). Catalysed by HTH-type transcriptional regulator, transcriptional repressor of NAD biosynthesis genes: nadR.
* Nicotinamide D-ribonucleotide <=> Nicotinamide. Nicotinamide D-ribonucleotide + Diphosphate <=> Nicotinamide + 5-Phospho-alpha-D-ribose 1-diphosphate (R01271, EC 2.4.2.12). Catalysed by nicotinamide phosphoribosyltransferase: NCTC12871_00174.
* Nicotinamide-beta-riboside <=> Nicotinamide D-ribonucleotide. ATP + Nicotinamide-beta-riboside <=> ADP + Nicotinamide D-ribonucleotide (R02324, EC 2.7.1.22). Catalysed by HTH-type transcriptional regulator, transcriptional repressor of NAD biosynthesis genes: nadR.
* Deoxycytidine <=> Deoxyuridine. Deoxycytidine + H2O <=> Deoxyuridine + Ammonia (R02485, EC 3.5.4.5). Catalysed by cytidine deaminase: cdd.
* Deoxyuridine <=> dUMP. ATP + Deoxyuridine <=> ADP + dUMP (R02099, EC 2.7.1.21). Catalysed by thymidine kinase: tdk.
* Deoxyuridine <=> dUMP. dUMP + H2O <=> Deoxyuridine + Orthophosphate (R02102, EC 3.1.3.5, 3.1.3.-). Catalysed by 5'/3'-nucleotidase: surE; pyrimidine 5'-nucleotidase: yjjG; 5'-nucleotidase / UDP-sugar diphosphatase: ushA_1, ushA_2.
* Deoxyuridine <=> Uracil. Deoxyuridine + Orthophosphate <=> Uracil + 2-Deoxy-D-ribose 1-phosphate (R02484, EC 2.4.2.3, 2.4.2.1). Catalysed by uridine phosphorylase: udp; purine-nucleoside phosphorylase: deoD.
* (R)-S-Lactoylglutathione <=> Methylglyoxal. (R)-S-Lactoylglutathione <=> Glutathione + Methylglyoxal (R02530, EC 4.4.1.5). Catalysed by lactoylglutathione lyase: gloA (NCTC12871_00559).
* beta-D-Fructose 6-phosphate <=> alpha-D-Glucose 6-phosphate. alpha-D-Glucose 6-phosphate <=> beta-D-Fructose 6-phosphate (R02740, EC 5.3.1.9). Catalysed by glucose-6-phosphate isomerase: pgi.
* 2-Deoxy-D-ribose 1-phosphate <=> 2-Deoxy-D-ribose 5-phosphate (R02749, EC 5.4.2.7). Catalysed by phosphopentomutase: deoB.
* 2-Deoxy-D-ribose 5-phosphate <=> D-Glyceraldehyde 3-phosphate. 2-Deoxy-D-ribose 5-phosphate <=> D-Glyceraldehyde 3-phosphate + Acetaldehyde (R01066, EC 4.1.2.4). Catalysed by deoxyribose-phosphate aldolase: deoC2 (NCTC12871_00690).
* 2-Deoxy-D-ribose 5-phosphate <=> Deoxyribose. 2-Deoxy-D-ribose 5-phosphate + ADP <=> Deoxyribose + ATP (R02750, EC 2.7.1.15, 2.7.1.229). Catalysed by ribokinase: rbsK_2; deoxyribokinase: rbsK_1 (NCTC12871_00241).
* 3-Oxoacyl-[acyl-carrier protein] <=> (3R)-3-Hydroxyacyl-[acyl-carrier protein]. (3R)-3-Hydroxyacyl-[acyl-carrier protein] + NADP+ <=> 3-Oxoacyl-[acyl-carrier protein] + NADPH + H+ (R02767, EC 1.1.1.100). Catalysed by 3-oxoacyl-[acyl-carrier protein] reductase: fabG_1, fabG_2.
* (3R)-3-Hydroxyacyl-[acyl-carrier protein] <=> trans-2,3-Dehydroacyl-[acyl-carrier protein]. (3R)-3-Hydroxyacyl-[acyl-carrier protein] <=> trans-2,3-Dehydroacyl-[acyl-carrier protein] + H2O (R10208, EC 4.2.1.59). Catalysed by 3-hydroxyacyl-[acyl-carrier-protein] dehydratase: fabZ.
* UDP-N-acetylmuramoyl-L-alanine <=> UDP-N-acetylmuramoyl-L-alanyl-D-glutamate. ATP + UDP-N-acetylmuramoyl-L-alanine + D-Glutamate <=> ADP + Orthophosphate + UDP-N-acetylmuramoyl-L-alanyl-D-glutamate (R02783, EC 6.3.2.9). Catalysed by UDP-N-acetylmuramoylalanine--D-glutamate ligase: murD (NCTC12871_01080).
* UDP-N-acetylmuramoyl-L-alanyl-gamma-D-glutamyl-L-lysine <=> UDPMurNAc(oyl-L-Ala-D-gamma-Glu-L-Lys-D-Ala-D-Ala). ATP + UDP-N-acetylmuramoyl-L-alanyl-gamma-D-glutamyl-L-lysine + D-Alanyl-D-alanine <=> ADP + Orthophosphate + UDPMurNAc(oyl-L-Ala-D-gamma-Glu-L-Lys-D-Ala-D-Ala) (R04573, EC 6.3.2.10). Catalysed by UDP-N-acetylmuramoyl-tripeptide--D-alanyl-D-alanine ligase: murF.
* UDPMurNAc(oyl-L-Ala-D-gamma-Glu-L-Lys-D-Ala-D-Ala) <=> MurAc(oyl-L-Ala-D-gamma-Glu-L-Lys-D-Ala-D-Ala)-diphospho-undecaprenol. UDPMurNAc(oyl-L-Ala-D-gamma-Glu-L-Lys-D-Ala-D-Ala) + di-trans,poly-cis-Undecaprenyl phosphate <=> UMP + MurAc(oyl-L-Ala-D-gamma-Glu-L-Lys-D-Ala-D-Ala)-diphospho-undecaprenol (R05629, EC 2.7.8.13). Catalysed by phospho-N-acetylmuramoyl-pentapeptide-transferase: mraY.
* MurAc(oyl-L-Ala-D-gamma-Glu-L-Lys-D-Ala-D-Ala)-diphospho-undecaprenol <=> Undecaprenyl-diphospho-N-acetylmuramoyl-(N-acetylglucosamine)-L-alanyl-gamma-D-glutamyl-L-lysyl-D-alanyl-D-alanine. MurAc(oyl-L-Ala-D-gamma-Glu-L-Lys-D-Ala-D-Ala)-diphospho-undecaprenol + UDP-N-acetyl-alpha-D-glucosamine <=> Undecaprenyl-diphospho-N-acetylmuramoyl-(N-acetylglucosamine)-L-alanyl-gamma-D-glutamyl-L-lysyl-D-alanyl-D-alanine + UDP (R05662, EC 2.4.1.227). Catalysed by UDP-N-acetylglucosamine--N-acetylmuramyl-(pentapeptide) pyrophosphoryl-undecaprenol N-acetylglucosamine transferase: murG.
* XTP <=> Xanthosine 5'-phosphate. XTP + H2O <=> Xanthosine 5'-phosphate + Diphosphate (R02720, EC 3.6.1.66). Catalysed by XTP/dITP diphosphohydrolase: NCTC12871_00386.
* Pantetheine <=> Pantetheine 4'-phosphate. ATP + Pantetheine <=> ADP + Pantetheine 4'-phosphate (R02971, EC 2.7.1.33). Catalysed by type I pantothenate kinase: coaA.
* UDP-N-acetylmuramoyl-L-alanine <=> UDP-N-acetylmuramate. ATP + UDP-N-acetylmuramate + L-Alanine <=> ADP + Orthophosphate + UDP-N-acetylmuramoyl-L-alanine (R03193, EC 6.3.2.8). Catalysed by UDP-N-acetylmuramate--alanine ligase: murC (NCTC12871_01077).
* 3'-AMP <=> Adenosine. 3'-AMP + H2O <=> Adenosine + Orthophosphate (R01562, EC 3.1.3.6). Catalysed by 5'/3'-nucleotidase: surE.
* 3'-UMP <=> Uridine. 3'-UMP + H2O <=> Uridine + Orthophosphate (R01877, EC 3.1.3.6). Catalysed by 5'/3'-nucleotidase: surE.
* Linoleate <=> Phosphatidylcholine. Phosphatidylcholine + H2O <=> 1-Acyl-sn-glycero-3-phosphocholine + Linoleate (R07064, EC 3.1.1.4). Catalysed by phospholipase A1/A2: pldA.
* Glutaminyl-tRNA <=> L-Glutamine. ATP + L-Glutamine + tRNA(Gln) <=> AMP + Diphosphate + Glutaminyl-tRNA (R03652, EC 6.1.1.18). Catalysed by glutaminyl-tRNA synthetase: glnS (NCTC12871_01718).
* Phylloquinone <=> Phylloquinol. Phylloquinone + NADH + H+ <=> Phylloquinol + NAD+ (R03816, EC 1.6.5.2). Catalysed by NAD(P)H dehydrogenase (quinone): NCTC12871_00012, ywrO.
* 3'-CMP <=> Cytidine. 3'-CMP + H2O <=> Cytidine + Orthophosphate (R02370, EC 3.1.3.6). Catalysed by 5'/3'-nucleotidase: surE.
* L-Selenomethionine <=> Selenomethionyl-tRNA(Met). ATP + L-Selenomethionine + tRNA(Met) <=> AMP + Diphosphate + Selenomethionyl-tRNA(Met) (R04773, EC 6.1.1.10). Catalysed by methionyl-tRNA synthetase: metG (NCTC12871_01683).
* Guanosine 3'-phosphate <=> Guanosine. Guanosine 3'-phosphate + H2O <=> Guanosine + Orthophosphate (R02148, EC 3.1.3.6). Catalysed by 5'/3'-nucleotidase: surE.
* trans-3-Chloroallyl aldehyde <=> trans-3-Chloro-2-propene-1-ol. trans-3-Chloro-2-propene-1-ol + NAD+ <=> trans-3-Chloroallyl aldehyde + NADH + H+ (R05233, EC 1.1.1.1). Catalysed by S-(hydroxymethyl)glutathione dehydrogenase / alcohol dehydrogenase: adh1; alcohol dehydrogenase: adhB.
* cis-3-Chloroallyl aldehyde <=> cis-3-Chloro-2-propene-1-ol. cis-3-Chloro-2-propene-1-ol + NAD+ <=> cis-3-Chloroallyl aldehyde + NADH + H+ (R05234, EC 1.1.1.1). Catalysed by S-(hydroxymethyl)glutathione dehydrogenase / alcohol dehydrogenase: adh1; alcohol dehydrogenase: adhB.
* 1-(1-Alkenyl)-sn-glycero-3-phosphoethanolamine <=> O-1-Alk-1-enyl-2-acyl-sn-glycero-3-phosphoethanolamine. O-1-Alk-1-enyl-2-acyl-sn-glycero-3-phosphoethanolamine + H2O <=> 1-(1-Alkenyl)-sn-glycero-3-phosphoethanolamine + Carboxylate (R07379, EC 3.1.1.4). Catalysed by phospholipase A1/A2: pldA.
* Propan-2-ol <=> Acetone. Propan-2-ol + NAD+ <=> Acetone + NADH + H+ (R10703, EC 1.1.1.-). Catalysed by alcohol dehydrogenase: gutB (NCTC12871_00669).
* H. pylori KDO2-lipid IVA <=> Stearoyl-KDO2-lipid IVA. Octadecanoyl-[acyl-carrier protein] + H. pylori KDO2-lipid IVA <=> Stearoyl-KDO2-lipid IVA + Acyl-carrier protein (R12193, EC 2.3.1.-). Catalysed by Kdo2-lipid IVA lauroyltransferase/acyltransferase: lpxL.
* Acyl-[acyl-carrier protein] <=> Acyl phosphate. Acyl-[acyl-carrier protein] + Orthophosphate <=> Acyl phosphate + Acyl-carrier protein (R12240, EC 2.3.1.274). Catalysed by phosphate acyltransferase: plsX (NCTC12871_00317).
* Acyl-[acyl-carrier protein] + Malonyl-[acyl-carrier protein] <=> 3-Oxoacyl-[acyl-carrier protein] + CO2 + Acyl-carrier protein (R02768, EC 2.3.1.179, 2.3.1.41). Catalysed by 3-oxoacyl-[acyl-carrier-protein] synthase I: fabB, fabF_1; 3-oxoacyl-[acyl-carrier-protein] synthase II: fabF_2.

[Other genes on the map]
* atpB (NCTC12871_00732): F0F1 ATP synthase subunit A [K02108]
* atpF (NCTC12871_00730): F0F1 ATP synthase subunit B [K02109]
* atpE (NCTC12871_00731): F0F1 ATP synthase subunit C [K02110]
* atpA (NCTC12871_00728): F0F1 ATP synthase subunit alpha [K02111; EC 7.1.2.2, 7.2.2.1]
* atpD (NCTC12871_00726): F0F1 ATP synthase subunit beta [K02112; EC 7.1.2.2, 7.2.2.1]
* atpH (NCTC12871_00729): F0F1 ATP synthase subunit delta [K02113]
* atpC (NCTC12871_00725): F0F1 ATP synthase subunit epsilon [K02114]
* atpG (NCTC12871_00727): F0F1 ATP synthase subunit gamma [K02115]
* nagB (NCTC12871_01301): glucosamine-6-phosphate deaminase [K02564; EC 3.5.99.6]
* rfaF (NCTC12871_00680): lipopolysaccharide heptosyltransferase II [K02843; EC 2.4.99.24]
* torC2 (NCTC12871_01051): cytochrome c-type protein [K03532]
* torD (NCTC12871_01053): chaperone protein TorD [K03533]
* ftsI (NCTC12871_01084): peptidoglycan glycosyltransferase [K03587; EC 3.4.16.4]
* mrcB (NCTC12871_00001): penicillin-binding protein 1B [K05365; EC 2.4.99.28, 3.4.16.4]
* mrcA (NCTC12871_00420): 1A family penicillin-binding protein [K05366; EC 2.4.99.28, 3.4.16.4]
* penA (NCTC12871_00505): peptidoglycan glycosyltransferase [K05515; EC 3.4.16.4]
* dacA (NCTC12871_00503): Serine-type D-Ala-D-Ala carboxypeptidase [K07258; EC 3.4.16.4]

This pathway is Metabolic pathways - Actinobacillus delphinicola.
KEGG pathway adp01100

[Modules complete in this genome]
* Cysteine biosynthesis, serine => cysteine (M00021)
* Shikimate pathway, phosphoenolpyruvate + erythrose-4P => chorismate (M00022)
* Tetrahydrofolate biosynthesis, GTP => THF (M00126)
* Fumarate reductase, prokaryotes (M00150)
* Adenine ribonucleotide biosynthesis, IMP => ADP,ATP (M00049)
* Guanine ribonucleotide biosynthesis, IMP => GDP,GTP (M00050)
* Pyrimidine ribonucleotide biosynthesis, UMP => UDP/UTP,CDP/CTP (M00052)
* Deoxyribonucleotide biosynthesis, ADP/GDP/CDP/UDP => dATP/dGTP/dCTP/dUTP (M00053)
* beta-Oxidation, acyl-CoA synthesis (M00086)
* KDO2-lipid A biosynthesis, Raetz pathway, LpxL-LpxM type (M00060)
* CMP-KDO biosynthesis, ribulose-5P => CMP-KDO (M00063)
* ADP-LDmanHep biosynthesis, sedoheptulose-7P => ADP-LDmanHep (M00064)
* C1-unit interconversion, prokaryotes (M00140)
* Glycolysis, core module involving three-carbon compounds (M00002)
* Gluconeogenesis, oxaloacetate => fructose-6P (M00003)
* Pentose phosphate pathway (Pentose phosphate cycle) (M00004)
* PRPP biosynthesis, ribose-5P => PRPP (M00005)
* Pentose phosphate pathway, oxidative phase, glucose-6P => ribulose-5P (M00006)
* Menaquinone biosynthesis, chorismate (+ polyprenyl-PP) => menaquinol (M00116)
* Pentose phosphate pathway, non-oxidative phase, fructose-6P => ribose-5P (M00007)
* Coenzyme A biosynthesis, pantothenate => CoA (M00120)
* F-type ATPase, prokaryotes and chloroplasts (M00157)
* Phosphate acetyltransferase-acetate kinase pathway, acetyl-CoA => acetate (M00579)
* Fatty acid biosynthesis, initiation (M00082)
* Fatty acid biosynthesis, elongation (M00083)
* Pyruvate oxidation, pyruvate => acetyl-CoA (M00307)
* Phosphatidylethanolamine (PE) biosynthesis, PA => PS => PE (M00093)
* Lipoic acid biosynthesis, plants and bacteria, octanoyl-ACP => dihydrolipoyl-E2/H (M00881)
* Pyrimidine deoxyribonucleotide biosynthesis, UDP => dTTP (M00938)
* CMP-Neu5Ac biosynthesis, bacteria, UDP-GlcNAc => CMP-Neu5Ac (M00922)
* UDP-GlcNAc biosynthesis, prokaryotes, Fru-6P => UDP-GlcNAc (M00909)
* Thiamine salvage pathway, HMP/HET => TMP (M00899)
* UDP-MurNAc biosynthesis, Fru-6P => UDP-MurNAc (M00995)
* PreQ1 biosynthesis, GTP => 7-Aminomethyl-7-deazaguanine (M00988)

[Related pathways]
* Glycolysis / Gluconeogenesis; Citrate cycle (TCA cycle); Pentose phosphate pathway; Pentose and glucuronate interconversions; Fructose and mannose metabolism; Galactose metabolism; Fatty acid biosynthesis; Fatty acid degradation; Secondary bile acid biosynthesis; Ubiquinone and other terpenoid-quinone biosynthesis; Oxidative phosphorylation; Arginine biosynthesis; Purine metabolism; Pyrimidine metabolism; Alanine, aspartate and glutamate metabolism; Glycine, serine and threonine metabolism; Monobactam biosynthesis; Cysteine and methionine metabolism; Valine, leucine and isoleucine degradation; Valine, leucine and isoleucine biosynthesis; Lysine biosynthesis; Lysine degradation; Arginine and proline metabolism; Tyrosine metabolism; Phenylalanine metabolism; Tryptophan metabolism; Phenylalanine, tyrosine and tryptophan biosynthesis; Taurine and hypotaurine metabolism; Selenocompound metabolism; Cyanoamino acid metabolism; D-Amino acid metabolism; Glutathione metabolism; Starch and sucrose metabolism; Amino sugar and nucleotide sugar metabolism; Streptomycin biosynthesis; Lipopolysaccharide biosynthesis; O-Antigen nucleotide sugar biosynthesis; Exopolysaccharide biosynthesis; Peptidoglycan biosynthesis; Glycerolipid metabolism; Inositol phosphate metabolism; Glycerophospholipid metabolism; Ether lipid metabolism; alpha-Linolenic acid metabolism; Pyruvate metabolism; Chloroalkane and chloroalkene degradation; Naphthalene degradation; Glyoxylate and dicarboxylate metabolism; Nitrotoluene degradation; Propanoate metabolism; Butanoate metabolism; C5-Branched dibasic acid metabolism; One carbon pool by folate; Methane metabolism; Carbon fixation by Calvin cycle; Other carbon fixation pathways; Thiamine metabolism; Riboflavin metabolism; Vitamin B6 metabolism; Nicotinate and nicotinamide metabolism; Pantothenate and CoA biosynthesis; Biotin metabolism; Lipoic acid metabolism; Folate biosynthesis; Porphyrin metabolism; Terpenoid backbone biosynthesis; Nitrogen metabolism; Sulfur metabolism; Biosynthesis of various plant secondary metabolites
